Model Exported from COBRA Toolbox (emilpaulitz/PCM): Valine, leucine and isoleucine biosynthesis
Organism: an organism or community that the file does not name
36 reactions and 12 genes.

1. L-threonine ammonia-lyase (2-oxobutanoate-forming), EC 4.3.1.19
   L-Threonine => 2-Oxobutanoate + Ammonia  (chloroplast)
   Genes: ATKyr_1_3G18860

2. (2R,3S)-3-methylmalate:NAD+ oxidoreductase
   NADH + 2 H+, proton + 2-Oxobutanoate + CO2, carbon dioxide => D-erythro-3-Methylmalate + NAD+  (chloroplast)
   Genes: ATKyr_1_1G72720

3. (2R,3S)-3-methylmalate:NAD+ oxidoreductase (reversible)
   D-erythro-3-Methylmalate + NAD+ => NADH + 2 H+, proton + 2-Oxobutanoate + CO2, carbon dioxide  (chloroplast)
   Genes: ATKyr_1_1G72720

4. AL synthase, EC 2.2.1.6, 1.2.4.1
   Pyruvate + ThPP, Thiamine pyrophosphate + H+, proton => 2-(alpha-Hydroxyethyl)thiamine diphosphate + CO2, carbon dioxide  (chloroplast)
   Genes: ATKyr_1_3G43920

5. (S)-2-Acetolactate pyruvate-lyase (carboxylating) (reversible), EC 2.2.1.6
   Pyruvate + 2-(alpha-Hydroxyethyl)thiamine diphosphate => ThPP, Thiamine pyrophosphate + 2-Acetolactate  (chloroplast)
   Genes: ATKyr_1_3G43920

6. (S)-2-Acetolactate pyruvate-lyase (carboxylating), EC 2.2.1.6
   ThPP, Thiamine pyrophosphate + 2-Acetolactate => Pyruvate + 2-(alpha-Hydroxyethyl)thiamine diphosphate  (chloroplast)
   Genes: ATKyr_1_3G43920

7. pyruvate:pyruvate acetaldehydetransferase (decarboxylating);, EC 2.2.1.6
   2 Pyruvate + H+, proton => 2-Acetolactate + CO2, carbon dioxide  (chloroplast)
   Genes: ATKyr_1_3G43920

8. rxn05109
   H2O, water + Pyruvate + [FA0705] CoA 2:0 [Acetyl coenzyme A] + H+, proton => (R)-2-Methylmalate + CoA  (chloroplast)
   Note: Evidence and GPR from Uniprot or BRENDA

9. (R)-2-methylmalate hydro-lyase (2-methylmaleate-forming)
   (R)-2-Methylmalate => H2O, water + 2-Methylmaleate  (chloroplast)
   Genes: ATKyr_1_4G20580
   Note: Evidence and GPR from Uniprot or BRENDA

10. acetyl-CoA:3-methyl-2-oxobutanoate C-acetyltransferase (thioester-hydrolysing, carboxymethyl-forming);, EC 2.3.3.13
   H2O, water + [FA0705] CoA 2:0 [Acetyl coenzyme A] + 3-Methyl-2-oxobutanoate => H+, proton + alpha-Isopropylmalate + CoA  (chloroplast)
   Genes: ATKyr_1_1G27210

11. L-Isoleucine:2-oxoglutarate aminotransferase, EC 2.6.1.42
   alpha-Ketoglutarate, 2-Oxoglutarate + H+, proton + L-Isoleucine => Glutamate + (S)-3-Methyl-2-oxopentanoic acid  (chloroplast)
   Genes: ATKyr_1_3G45010

12. L-Leucine:2-oxoglutarate aminotransferase (reversible), EC 2.6.1.42
   Glutamate + 4-Methyl-2-oxopentanoate => alpha-Ketoglutarate, 2-Oxoglutarate + L-Leucine  (chloroplast)
   Genes: ATKyr_1_3G45010

13. L-Leucine:2-oxoglutarate aminotransferase, EC 2.6.1.42
   alpha-Ketoglutarate, 2-Oxoglutarate + L-Leucine => Glutamate + 4-Methyl-2-oxopentanoate  (chloroplast)
   Genes: ATKyr_1_3G45010

14. L-Valine:2-oxoglutarate aminotransferase (reversible), EC 2.6.1.42
   Glutamate + 3-Methyl-2-oxobutanoate => alpha-Ketoglutarate, 2-Oxoglutarate + L-Valine  (chloroplast)
   Genes: ATKyr_1_3G45010

15. L-Valine:2-oxoglutarate aminotransferase, EC 2.6.1.42
   alpha-Ketoglutarate, 2-Oxoglutarate + L-Valine => Glutamate + 3-Methyl-2-oxobutanoate  (chloroplast)
   Genes: ATKyr_1_3G45010

16. L-Isoleucine:2-oxoglutarate aminotransferase (reversible), EC 2.6.1.42
   Glutamate + (S)-3-Methyl-2-oxopentanoic acid => alpha-Ketoglutarate, 2-Oxoglutarate + H+, proton + L-Isoleucine  (chloroplast)
   Genes: ATKyr_1_3G45010

17. 2-Isopropylmalate hydro-lyase, EC 4.2.1.33
   2 H+, proton + alpha-Isopropylmalate => H2O, water + 2-Isopropylmaleate  (chloroplast)
   Genes: ATKyr_1_2G43520 and ATKyr_1_4G20580

18. acetyl-CoA:3-methyl-2-oxobutanoate C-acetyltransferase (thioester-hydrolysing, carboxymethyl-forming);, EC 2.3.3.13
   H2O, water + [FA0705] CoA 2:0 [Acetyl coenzyme A] + 3-Methyl-2-oxobutanoate => H+, proton + alpha-Isopropylmalate + CoA  (chloroplast)
   Genes: ATKyr_1_1G66380

19. 3-Isopropylmalate hydro-lyase, EC 4.2.1.33
   2 H+, proton + (2R,3S)-3-Isopropylmalate => H2O, water + 2-Isopropylmaleate  (chloroplast)
   Genes: ATKyr_1_2G43520 and ATKyr_1_4G20580

20. acetyl-CoA:3-methyl-2-oxobutanoate C-acetyltransferase (thioester-hydrolysing, carboxymethyl-forming);, EC 2.3.3.13
   H2O, water + [FA0705] CoA 2:0 [Acetyl coenzyme A] + 3-Methyl-2-oxobutanoate => H+, proton + alpha-Isopropylmalate + CoA  (chloroplast)
   Genes: ATKyr_1_5G29780

21. (2R,3S)-3-isopropylmalate:NAD+ oxidoreductase, EC 1.1.1.85
   H+, proton + (2R,3S)-3-Isopropylmalate + NAD+ => NADH + (2S)-2-Isopropyl-3-oxosuccinate  (chloroplast)
   Genes: ATKyr_1_1G72720

22. 2-Oxo-4-methyl-3-carboxypentanoate decarboxylation, EC 1.1.1.85
   (2S)-2-Isopropyl-3-oxosuccinate => H+, proton + 4-Methyl-2-oxopentanoate + CO2, carbon dioxide  (chloroplast)
   Genes: ATKyr_1_1G72720

23. (R)-2,3-Dihydroxy-3-methylbutanoate:NADP+ oxidoreductase (isomerizing) (reversible), EC 1.1.1.86
   NADPH + H+, proton + 3-Hydroxy-3-methyl-2-oxobutanoic acid => NADP+ + (R)-2,3-dihydroxy-3-methylbutanoate  (chloroplast)
   Genes: ATKyr_1_3G53590

24. (R)-2,3-Dihydroxy-3-methylbutanoate:NADP+ oxidoreductase (isomerizing), EC 1.1.1.86
   NADP+ + (R)-2,3-dihydroxy-3-methylbutanoate => NADPH + H+, proton + 3-Hydroxy-3-methyl-2-oxobutanoic acid  (chloroplast)
   Genes: ATKyr_1_3G53590

25. (R)-2,3-Dihydroxy-3-methylpentanoate:NADP+ oxidoreductase (isomerizing) (reversible), EC 1.1.1.86
   NADPH + H+, proton + (R)-3-Hydroxy-3-methyl-2-oxopentanoate => NADP+ + (R)-2,3-Dihydroxy-3-methylpentanoate  (chloroplast)
   Genes: ATKyr_1_3G53590

26. (R)-2,3-Dihydroxy-3-methylpentanoate:NADP+ oxidoreductase (isomerizing), EC 1.1.1.86
   NADP+ + (R)-2,3-Dihydroxy-3-methylpentanoate => NADPH + H+, proton + (R)-3-Hydroxy-3-methyl-2-oxopentanoate  (chloroplast)
   Genes: ATKyr_1_3G53590

27. pyruvate:2-oxobutanoate acetaldehydetransferase (decarboxylating), EC 2.2.1.6
   Pyruvate + 2 H+, proton + 2-Oxobutanoate => (S)-2-Aceto-2-hydroxybutanoate + CO2, carbon dioxide  (chloroplast)
   Genes: ATKyr_1_3G43920

28. (S)-2-Aceto-2-hydroxybutanoate:NADP+ oxidoreductase (isomerizing), EC 1.1.1.86
   (S)-2-Aceto-2-hydroxybutanoate => (R)-3-Hydroxy-3-methyl-2-oxopentanoate  (chloroplast)
   Genes: ATKyr_1_3G53590

29. (S)-2-Aceto-2-hydroxybutanoate:NADP+ oxidoreductase (isomerizing) (reversible), EC 1.1.1.86
   (R)-3-Hydroxy-3-methyl-2-oxopentanoate => (S)-2-Aceto-2-hydroxybutanoate  (chloroplast)
   Genes: ATKyr_1_3G53590

30. (R)-2,3-Dihydroxy-3-methylpentanoate hydro-lyase, EC 4.2.1.9
   (R)-2,3-Dihydroxy-3-methylpentanoate => H2O, water + (S)-3-Methyl-2-oxopentanoic acid  (chloroplast)
   Genes: ATKyr_1_3G33130

31. acetyl-CoA:3-methyl-2-oxobutanoate C-acetyltransferase (thioester-hydrolysing, carboxymethyl-forming);, EC 2.3.3.13
   H2O, water + [FA0705] CoA 2:0 [Acetyl coenzyme A] + 3-Methyl-2-oxobutanoate => H+, proton + alpha-Isopropylmalate + CoA  (chloroplast)
   Genes: ATKyr_1_5G29790

32. 2-methylmaleate hydratase;
   H2O, water + 2-Methylmaleate => D-erythro-3-Methylmalate  (chloroplast)
   Genes: ATKyr_1_4G20580
   Note: Evidence and GPR from Uniprot or BRENDA

33. 2-Isopropylmalate hydro-lyase (reversible), EC 4.2.1.33
   H2O, water + 2-Isopropylmaleate => 2 H+, proton + alpha-Isopropylmalate  (chloroplast)
   Genes: ATKyr_1_2G43520 and ATKyr_1_4G20580

34. 3-Isopropylmalate hydro-lyase (reversible), EC 4.2.1.33
   H2O, water + 2-Isopropylmaleate => 2 H+, proton + (2R,3S)-3-Isopropylmalate  (chloroplast)
   Genes: ATKyr_1_2G43520 and ATKyr_1_4G20580

35. (R)-2,3-Dihydroxy-3-methylbutanoate hydro-lyase (reversible), EC 4.2.1.9
   H2O, water + 3-Methyl-2-oxobutanoate => (R)-2,3-dihydroxy-3-methylbutanoate  (chloroplast)
   Genes: ATKyr_1_3G33130

36. (R)-2,3-Dihydroxy-3-methylbutanoate hydro-lyase, EC 4.2.1.9
   (R)-2,3-dihydroxy-3-methylbutanoate => H2O, water + 3-Methyl-2-oxobutanoate  (chloroplast)
   Genes: ATKyr_1_3G33130